One subsystem of KBase model GCF_000007925.1, a genome-scale metabolic model of Prochlorococcus marinus subsp. marinus str. CCMP1375: 3 reactions and 3 genes.
The model file names no subsystems; reactions are grouped by the subsystem or pathway that their identifiers have in BiGG, VMH, KEGG or MetaCyc, so a group may be only a fragment of its pathway.

reaction | equation | compartment | EC | gene rule | PMID
fumarate reductase | Fumarate + 2-Demethylmenaquinol 8 <=> Succinate + 2-Demethylmenaquinone 8 | cytosol | 1.3.99.1 | Pro_0699 or (Pro_0699 and Pro_0700) | -
fumarate reductase | Fumarate + Menaquinol 8 <=> Succinate + Menaquinone 8 | cytosol | 1.3.99.1 | Pro_0699 or (Pro_0699 and Pro_0700) | -
Malate dehydrogenase (menaquinone 8 as acceptor) | L-Malate + Menaquinone 8 => Oxaloacetate + Menaquinol 8 | cytosol | 1.1.99.16 | Pro_0418 | -

Subsystem: Citric Acid Cycle